Cysteine and methionine metabolism in Arabidopsis thaliana
Subsystem of Model Exported from COBRA Toolbox (emilpaulitz/PCM), a genome-scale metabolic model of Arabidopsis thaliana. It holds 22 reactions and 32 genes.

1. ATP:L-aspartate 4-phosphotransferase (R00480), EC 2.7.2.4
   Adenosine 5-triphosphate + Aspartate → Adenosine 5-diphosphate + Aspartyl-4-phosphate  (chloroplast)
   Genes: LOC103696968 or LOC103707814 or LOC103715905 or lcl_NC_052392.1_prot_XP_017700393.2_1116 or lcl_NC_052400.1_prot_XP_008776937.1_586
   Rhea 23776, 23777; KEGG R00480; MetaNetX MNXR96085

2. L-Aspartate-4-semialdehyde:NADP+ oxidoreductase (phosphorylating) (R02291), EC 1.2.1.11
   NADP+ + Orthophosphate + Aspartate 4-semialdehyde ⇌ NADPH + H+, proton + Aspartyl-4-phosphate  (chloroplast)
   Genes: LOC103723747 or LOC120113233
   Rhea 24284, 24285; KEGG R02291; MetaNetX MNXR96039

3. L-Cysteine:2-oxoglutarate aminotransferase (R00895), EC 2.6.1.1
   alpha-Ketoglutarate, 2-Oxoglutarate + H+, proton + Cysteine ⇌ Glutamate + Mercaptopyruvate  (chloroplast)
   Genes: LOC103703656 or LOC120112852 or lcl_NC_052392.1_prot_XP_008784801.2_1236
   Rhea 17441, 17442; KEGG R00895; MetaNetX MNXR153293

4. 3-Phosphoserine:2-oxoglutarate aminotransferase (R04173), EC 2.6.1.52
   alpha-Ketoglutarate, 2-Oxoglutarate + O-Phosphoserine ⇌ Glutamate + 3-Phosphohydroxypyruvate  (chloroplast)
   Rhea 14329, 14330; KEGG R04173; MetaNetX MNXR162393

5. 3-Phospho-D-glycerate:NAD+ 2-oxidoreductase (R01513), EC 1.1.1.95
   NAD+ + 3-Phosphoglycerate ⇌ NADH + H+, proton + 3-Phosphohydroxypyruvate  (chloroplast)
   Genes: LOC103707102 or LOC103718413 or LOC103722429 or LOC120112508 or lcl_NC_052392.1_prot_XP_026664795.2_765 or lcl_NC_052402.1_prot_XP_038987989.1_789
   Rhea 12641, 12642; KEGG R01513; MetaNetX MNXR102527

6. L-Homoserine:NAD+ oxidoreductase (R01773), EC 1.1.1.3
   NAD+ + Homoserine ⇌ NADH + H+, proton + Aspartate 4-semialdehyde  (chloroplast)
   Genes: LOC103715905 or lcl_NC_052392.1_prot_XP_017700393.2_1116
   Rhea 15757, 15758; KEGG R01773; MetaNetX MNXR100735

7. L-homoserine:NADP+ oxidoreductase (R01775), EC 1.1.1.3
   NADP+ + Homoserine ⇌ NADPH + H+, proton + Aspartate 4-semialdehyde  (chloroplast)
   Genes: LOC103715905 or lcl_NC_052392.1_prot_XP_017700393.2_1116
   Rhea 15761, 15762; KEGG R01775; MetaNetX MNXR100734

8. O-phospho-L-serine:hydrogen-sulfide 2-amino-2-carboxyethyltransferase (R07274), EC 2.5.1.47
   H+, proton + Hydrosulfide + O-Phosphoserine → Orthophosphate + Cysteine  (chloroplast)
   Genes: LOC103704221 or LOC103709083 or LOC103715024 or lcl_NC_052405.1_prot_XP_008800744.2_1390
   Rhea 10252, 10253; KEGG R07274; MetaNetX MNXR191292

9. O-succinyl-L-homoserine succinate-lyase (adding cysteine) (R03260), EC 2.5.1.48
   Cysteine + O-Succinyl-L-homoserine ⇌ Cystathionine + Succinate  (chloroplast)
   Rhea 20397, 20398; KEGG R03260; MetaNetX MNXR104380
   Note: Imported from aragem model, gpr from Uniprot

10. L-serine hydro-lyase (adding homocysteine; L-cystathionine-forming) (R01290), EC 4.2.1.22
   Serine + Homocysteine ⇌ H2O, water + Cystathionine  (chloroplast)
   Genes: GRMZM2G569855_T02.CDS or GRMZM2G155323_T02.CDS or GRMZM2G082185_T01.CDS or GRMZM2G569855_T01.CDS or GRMZM2G155323_T01.CDS
   Rhea 10112, 10113; KEGG R01290; MetaNetX MNXR97019
   Note: Evidence and GPR from Uniprot or BRENDA

11. D-cysteine sulfide-lyase (deaminating; pyruvate-forming) (R01874), EC 4.4.1.15
   H2O, water + D-Cysteine → Ammonia + Pyruvate + H+, proton + Hydrosulfide  (chloroplast)
   Rhea 11268, 11269; KEGG R01874; MetaNetX MNXR96992
   Note: Imported from aragem model, gpr from Uniprot

12. O4-succinyl-L-homoserine:hydrogen sulfide S-(3-amino-3-carboxypropyl)transferase; (R01288), EC 2.5.1.48
   H+, proton + Hydrosulfide + O-Succinyl-L-homoserine → Homocysteine + Succinate  (chloroplast)
   Rhea 27826, 27827; KEGG R01288; MetaNetX MNXR104382
   Note: Imported from aragem model, gpr from Uniprot

13. 5-Methyltetrahydropteroyltri-L-glutamate:L-homocysteine S-methyltransferase (R04405), EC 2.1.1.14
   Homocysteine + 5-Methyltetrahydropteroyltri-L-glutamate → L-Methionine + Tetrahydropteroyltri-L-glutamate  (chloroplast)
   Genes: lcl_NC_052399.1_prot_XP_008789650.2_3100
   Rhea 21196, 21197; KEGG R04405; MetaNetX MNXR145603

14. ATP:L-methionine S-adenosyltransferase (R00177), EC 2.5.1.6
   H2O, water + Adenosine 5-triphosphate + L-Methionine → Orthophosphate + Diphosphate, Pyrophosphate + S-Adenosylmethionine  (chloroplast)
   Genes: GRMZM2G120302_T02.CDS or GRMZM2G120302_T01.CDS
   Rhea 21080, 21081; KEGG R00177; MetaNetX MNXR198486
   Note: Evidence and GPR from Uniprot or BRENDA

15. succinyl-CoA:L-homoserine O-succinyltransferase (R01777), EC 2.3.1.46
   H+, proton + Homoserine + Succinyl-CoA ⇌ CoA + O-Succinyl-L-homoserine  (chloroplast)
   Genes: unknown gene
   Rhea 22008, 22009; KEGG R01777; MetaNetX MNXR188241

16. O-succinyl-L-homoserine succinate-lyase (deaminating; 2-oxobutanoate-forming) (R00999), EC 2.5.1.48
   H2O, water + O-Succinyl-L-homoserine → Ammonia + 2-Oxobutanoate + Succinate  (chloroplast)
   KEGG R00999; MetaNetX MNXR104384
   Note: Imported from aragem model, gpr from Uniprot

17. O3-acetyl-L-serine:hydrogen-sulfide 2-amino-2-carboxyethyltransferase; (R00897), EC 2.5.1.47
   Hydrosulfide + O-Acetyl-L-serine → Acetate + Cysteine  (chloroplast)
   Genes: LOC103704221 or LOC103709083 or LOC103715024 or lcl_NC_052405.1_prot_XP_008800744.2_1390
   Rhea 14829, 14830; KEGG R00897; MetaNetX MNXR97007

18. cysteine racemase (R00903), EC 5.1.1.10
   Cysteine → D-Cysteine  (chloroplast)
   Genes: unknown gene
   Rhea 59272, 59273; KEGG R00903; MetaNetX MNXR106740
   Note: Evidence and GPR from Uniprot or BRENDA

19. S-adenosyl-L-homocysteine hydrolase (R00192), EC 3.13.2.1
   H2O, water + Adenosylhomocysteine → Homocysteine + Adenosine  (chloroplast)
   Genes: Potri.001G320500 or Potri.017G059400
   Rhea 21708, 21709; KEGG R00192; MetaNetX MNXR190611
   Note: Evidence and GPR from Uniprot or BRENDA

20. 3-mercaptopyruvate:sulfide sulfurtransferase (R03105), EC 2.8.1.2
   Mercaptopyruvate + Thioredoxin → Pyruvate + 2 H+, proton + Hydrosulfide + Thioredoxin disulfide  (chloroplast)
   KEGG R03105; MetaNetX MNXR146788
   Note: Evidence and GPR from Uniprot or BRENDA

21. O-acetyl-L-serine:thiosulfate 2-amino-2-carboxyethyltransferase (R03132), EC 2.5.1.144
   O-Acetyl-L-serine + Thiosulfate → Acetate + H+, proton + S-Sulfo-L-cysteine  (chloroplast)
   Genes: CS26 [At3g03630]
   Rhea 30891, 30892; KEGG R03132; MetaNetX MNXR152865
   Note: Imported from aragem model, gpr from Uniprot

22. L-serine hydro-lyase (R00590), EC 4.3.1.17
   Serine → H2O, water + Dehydroalanine  (chloroplast)
   Genes: P25306
   Rhea 40663, 40664; KEGG R00590; MetaNetX MNXR104344
   Note: Evidence and GPR from Uniprot or BRENDA